AGORA2 Bacillus atrophaeus BACI051 E: Pentose and glucuronate interconversions
Organism: Bacillus atrophaeus BACI051 E
24 reactions and 47 genes.

1. 2,5-dioxopentanoate:NADP+ 5-oxidoreductase (25DOPOX), EC 1.2.1.3, 1.2.1.26
   2,5-Dioxopentanoate + H2O + NADP+ <-> 2-Oxoglutarate + 2 H+ + NADPH  (cytosol)
   Genes: BAC51E_RS13845
   MetaNetX MNXR5727

2. arabinose-5-phosphate isomerase (A5PISO), EC 5.3.1.13
   D-ribulose 5-phosphate(2-) <-> D-Arabinose 5-phosphate  (cytosol)
   Genes: BAC51E_RS02730
   MetaNetX MNXR300

3. L-arabinitol:NADP oxidoreductase (ABTOXy), EC 1.1.1.21
   L-arabinitol + NADP+ <-> L-arabinose + H+ + NADPH  (cytosol)
   Genes: BAC51E_RS19145 or BAC51E_RS00315
   MetaNetX MNXR757

4. L-arabinose isomerase (ARAI), EC 5.3.1.4
   L-arabinose <-> L-Ribulose  (cytosol)
   Genes: (WP_003325151.1 or BAC51E_RS00460) or (BAC51E_RS04160 or WP_003326683.1 or BAC51E_RS02600)
   MetaNetX MNXR5440

5. altronate hydrolase (ALTRH), EC 4.2.1.7
   D-Altronate -> 2-Dehydro-3-deoxy-D-gluconate + H2O  (cytosol)
   Genes: WP_003327480.1 or BAC51E_RS08780
   MetaNetX MNXR686

6. 2-dehydro-3-deoxygluconokinase (DDGLK), EC 2.7.1.178, 2.7.1.45
   2-Dehydro-3-deoxy-D-gluconate + ATP -> 2-Dehydro-3-deoxy-D-gluconate 6-phosphate + ADP + H+  (cytosol)
   Genes: BAC51E_RS02720 or BAC51E_RS03210

7. 2-deoxy-D-gluconate 3-dehydrogenase (DGC3D2)
   2-Dehydro-3-deoxy-D-gluconate + NAD+ <-> 2,5-Diketo-3-deoxy-D-gluconate + H+ + NADH  (cytosol)
   Genes: WP_003325669.1 or BAC51E_RS02735

8. 2-deoxy-D-gluconate 3-dehydrogenase (DOGDH)
   2-Deoxy-D-gluconate + NAD+ <-> 3-Dehydro-2-deoxy-D-gluconate + H+ + NADH  (cytosol)
   Genes: WP_003325669.1 or BAC51E_RS02735

9. D ribose aldose ketose isomerase (DRIBI)
   D-ribose <-> D-ribulose  (cytosol)
   Genes: BAC51E_RS02990
   MetaNetX MNXR71594

10. GDP-L-gulose-epimerase (GDPGE)
   GDP-L-gulose <-> GDP-L-galactose  (cytosol)
   Genes: BAC51E_RS05985

11. GDP-L-galactose phosphorylase (GDPGALP)
   phosphate + GDP-L-galactose <-> D-galactopyranose 1-phosphate + GDP + H+  (cytosol)
   Genes: WP_003325631.1

12. L-Galactono-1,4-lactone:oxygen 3-oxidoreductase (GLACOR)
   L-Galactono-1,4-lactone + O2 <-> L-ascorbate + Hydrogen peroxide + H+  (cytosol)
   Genes: WP_003327732.1

13. D-Galactono-1,4-lactone hydroxyacylhydrolase (GLHAH)
   gamma-D-Galactonolactone + H2O <-> D-Galactonate + H+  (cytosol)
   Genes: pth

14. ATP:D-galacturonate 1-phosphotransferase (GLRNTPT)
   ATP + D-Galacturonate <-> ADP + D-Galacturonate 1-phosphate  (cytosol)
   Genes: udk

15. glucuronate isomerase (D-glucuronate) (GUI1), EC 5.3.1.12
   D-glucuronate <-> D-Fructuronate  (cytosol)
   Genes: (BAC51E_RS08800 or WP_003327484.1) or WP_003326781.1
   MetaNetX MNXR2849

16. glucuronate isomerase (D-galacturonate) (GUI2), EC 5.3.1.12
   D-Galacturonate <-> D-Tagaturonate  (cytosol)
   Genes: (BAC51E_RS08800 or WP_003327484.1) or WP_003326781.1
   MetaNetX MNXR84894

17. tagaturonate reductase (TAGURr), EC 1.1.1.58
   D-Altronate + NAD+ <-> H+ + NADH + D-Tagaturonate  (cytosol)
   Genes: BAC51E_RS08785 or WP_003327481.1
   MetaNetX MNXR4977

18. L-ribulose-5-phosphate 3-epimerase (RB5PE), EC 5.1.3.22, 5.-.-.-
   L-Ribulose 5-phosphate <-> L-Xylulose 5-phosphate  (cytosol)
   Genes: 882455.3.1456_38.peg or 882455.3.2961_38.peg
   MetaNetX MNXR5347

19. L-ribulose-phosphate 4-epimerase (RBP4E), EC 5.1.3.4
   L-Ribulose 5-phosphate <-> D-xylulose 5-phosphate(2-)  (cytosol)
   Genes: BAC51E_RS00470 or WP_003325155.1
   MetaNetX MNXR4588

20. Rhamnulokinase (RMK2), EC 2.7.1.5
   ATP + L-xylulose <-> ADP + H+ + L-Xylulose 1-phosphate  (cytosol)
   Genes: WP_004429941.1 or BAC51E_RS09605
   MetaNetX MNXR73818

21. UDP-N-acetyl-D-glucosaminuronate 4-epimerase (UDPAGANTE)
   UDP-N-acetyl-D-glucosaminouronate <-> UDP-N-acetyl-D-galactosaminuronic acid  (cytosol)
   Genes: BAC51E_RS05985

22. UDPglucoseNAD+ oxidoreductase (UDPGDr), EC 1.1.1.22
   H2O + 2 NAD+ + UDPglucose <-> 3 H+ + 2 NADH + UDP-D-glucuronate  (cytosol)
   Genes: BAC51E_RS14260 or BAC51E_RS02505 or BAC51E_RS20365 or BAC51E_RS20375 or BAC51E_RS20370 or WP_013390668.1 or BAC51E_RS01760 or WP_003326876.1 or WP_003326627.1
   MetaNetX MNXR70030

23. UDPglucuronate 4-epimerase (UDPGE)
   UDP-D-glucuronate <-> UDPgalacturonate  (cytosol)
   Genes: WP_003326273.1 or BAC51E_RS12060 or WP_003325516.1

24. xylose isomerase (XYLI1), EC 5.3.1.5
   aldehydo-D-xylose <-> D-xylulose  (cytosol)
   Genes: WP_003328038.1 or (BAC51E_RS09510 or AAHT65_RS01490)
   MetaNetX MNXR93714